One subsystem of Gut microbiome atlas model msp_0261, a genome-scale metabolic model of [Bacteroides] sp. CAG:770 (metagenomic species pangenome msp_0261): 18 reactions.
The model file names no subsystems; reactions are grouped by the subsystem or pathway that their identifiers have in BiGG, VMH, KEGG or MetaCyc, so a group may be only a fragment of its pathway.

1. L-Tyrosine:tRNA(Tyr) ligase (AMP-forming), EC 6.1.1.1
   ATP + H+ + L-Tyrosine + tRNA(Tyr) → PPi + AMP + L-Tyrosyl-tRNA(Tyr)  (cytosol)

2. L-Alanine:tRNA(Ala) ligase (AMP-forming), EC 6.1.1.7
   ATP + L-Alanine + H+ + tRNA(Ala) → PPi + AMP + L-Alanyl-tRNA  (cytosol)

3. L-Arginine:tRNA(Arg) ligase (AMP-forming), EC 6.1.1.19
   ATP + L-Arginine + H+ + tRNA(Arg) → PPi + AMP + L-Arginyl-tRNA  (cytosol)

4. L-Asparagine:tRNA(Asn) ligase (AMP-forming), EC 6.1.1.22
   ATP + H+ + L-Asparagine + tRNA(Asn) → PPi + AMP + Asn-tRNA(Asn)  (cytosol)

5. L-Cysteine:tRNA(Cys) ligase (AMP-forming), EC 6.1.1.16
   ATP + H+ + L-Cysteine + tRNA(Cys) → PPi + AMP + L-Cysteinyl-tRNA(Cys)  (cytosol)

6. L-Glutamine:tRNA(Gln) ligase (AMP-forming), EC 6.1.1.18
   ATP + L-Glutamine + H+ + tRNA(Gln) → PPi + AMP + Gln-tRNA(Gln)  (cytosol)

7. Glycine:tRNA(Gly) ligase (AMP-forming), EC 6.1.1.14
   ATP + Glycine + H+ + tRNA(Gly) → PPi + AMP + Glycyl-tRNA(Gly)  (cytosol)

8. L-Histidine:tRNA(His) ligase (AMP-forming), EC 6.1.1.21
   ATP + H+ + L-Histidine + tRNA(His) → PPi + AMP + L-Histidyl-tRNA(His)  (cytosol)

9. L-Isoleucine:tRNA(Ile) ligase (AMP-forming), EC 6.1.1.5
   ATP + H+ + L-Isoleucine + tRNA(Ile) → PPi + AMP + L-Isoleucyl-tRNA(Ile)  (cytosol)

10. L-Leucine:tRNA(Leu) ligase (AMP-forming), EC 6.1.1.4
   ATP + H+ + L-Leucine + tRNA(Leu) → PPi + AMP + L-Leucyl-tRNA  (cytosol)

11. L-Methionine:tRNAMet ligase (AMP-forming), EC 6.1.1.10
   ATP + L-Methionine + H+ + tRNA(Met) → PPi + AMP + L-Methionyl-tRNA  (cytosol)

12. L-Phenylalanine:tRNA(Ala) ligase (AMP-forming), EC 6.1.1.20
   ATP + L-Phenylalanine + H+ + tRNA(Phe) → PPi + AMP + L-Phenylalanyl-tRNA(Phe)  (cytosol)

13. L-Proline:tRNA(Pro) ligase (AMP-forming), EC 6.1.1.15
   ATP + H+ + L-Proline + tRNA(Pro) → PPi + AMP + L-Prolyl-tRNA(Pro)  (cytosol)

14. L-Serine:tRNA(Ser) ligase (AMP-forming), EC 6.1.1.11
   ATP + L-Serine + tRNA(Ser) → PPi + AMP + L-Seryl-tRNA(Ser)  (cytosol)

15. L-Threonine:tRNA(Thr) ligase (AMP-forming), EC 6.1.1.3
   ATP + L-Threonine + tRNA(Thr) → PPi + AMP + L-Threonyl-tRNA(Thr)  (cytosol)

16. L-Tryptophan -tRNA(Trp) ligase (AMP-forming), EC 6.1.1.2
   ATP + L-Tryptophan + H+ + tRNA(Trp) → PPi + AMP + L-Tryptophanyl-tRNA(Trp)  (cytosol)

17. L-Valine:tRNAVal ligase (AMP-forming), EC 6.1.1.9
   ATP + H+ + L-Valine + tRNA(Val) → PPi + AMP + L-Valyl-tRNA(Val)  (cytosol)

18. L-Aspartate:tRNA(Asp) ligase (AMP-forming), EC 6.1.1.12, 6.1.1.23
   ATP + L-Aspartate + H+ + tRNA(Asp) → PPi + AMP + L-Aspartyl-tRNA(Asp)  (cytosol)

Subsystem: Aminoacyl-tRNA biosynthesis